Ubiquinone and other terpenoid-quinone biosynthesis in an organism or community that the file does not name
Subsystem of Model Exported from COBRA Toolbox (emilpaulitz/PCM), a genome-scale metabolic model of an organism or community that the file does not name. It holds 27 reactions and 11 genes.

1. phytyl-diphosphate:homogentisate phytyltransferase (decarboxylating), EC 2.5.1.115
   Homogentisate + [PR010401] Phytyl_diphosphate + 5.83112 prot_Q8VWJ1 → Diphosphate, Pyrophosphate + 2-Methyl-6-phytylquinol + CO2, carbon dioxide  (chloroplast)
   Genes: At2g18950
   Note: Imported from aragem model, gpr from Uniprot

2. S-adenosyl-L-methionine:2-methyl-6-phytyl-1,4-benzoquinol C3-methyltransferase, EC 2.1.1.295
   2-Methyl-6-phytylquinol + S-Adenosylmethionine + 0.150496 prot_Q9LY74 → H+, proton + 2,3-Dimethyl-5-phytylquinol + Adenosylhomocysteine  (chloroplast)
   Genes: At3g63410

3. chorismate hydroxymutase, EC 5.4.4.2
   2 H+, proton + Chorismate + 2.85024 prot_Q9M9V6 → Isochorismate  (chloroplast)
   Genes: At1g18870

4. chorismate hydroxymutase (reversible), EC 5.4.4.2
   Isochorismate + 9.62747 prot_Q9M9V6 → 2 H+, proton + Chorismate  (chloroplast)
   Genes: At1g18870

5. chorismate hydroxymutase, EC 5.4.4.2
   2 H+, proton + Chorismate + 2.85887 prot_Q9S7H8 → Isochorismate  (chloroplast)
   Genes: At1g74710

6. chorismate hydroxymutase (reversible), EC 5.4.4.2
   Isochorismate + 9.65664 prot_Q9S7H8 → 2 H+, proton + Chorismate  (chloroplast)
   Genes: At1g74710

7. NADH:phylloquinone oxidoreductase, EC 1.6.5.2
   NADH + H+, proton + Phylloquinone + 0.446751 prot_standard → Phylloquinol + NAD+  (chloroplast)
   Note: Evidence and GPR from Uniprot or BRENDA

8. S-adenosyl-L-methionine:2-phytyl-1,4-naphthoquinol C-methyltransferase (reversible), EC 2.1.1.329
   H+, proton + Phylloquinol + Adenosylhomocysteine + 18.3403 prot_Q3ED65 → Demethylphylloquinol + S-Adenosylmethionine  (chloroplast)
   Genes: At1g23360

9. S-adenosyl-L-methionine:2-phytyl-1,4-naphthoquinol C-methyltransferase, EC 2.1.1.329
   Demethylphylloquinol + S-Adenosylmethionine + 18.3403 prot_Q3ED65 → H+, proton + Phylloquinol + Adenosylhomocysteine  (chloroplast)
   Genes: At1g23360

10. O-succinylbenzoate:CoA ligase (AMP-forming), EC 6.2.1.26
   Adenosine 5-triphosphate + 3 H+, proton + 2-Succinylbenzoate + CoA + 6.56457 prot_Q8VYJ1 → Adenosine 5-monophosphate + Diphosphate, Pyrophosphate + 2-Succinylbenzoyl-CoA  (chloroplast)
   Genes: At1g30520
   Note: Imported from aragem model, gpr from Uniprot

11. 4-(2-carboxyphenyl)-4-oxobutanoyl-CoA dehydratase (cyclizing), EC 4.1.3.36
   2-Succinylbenzoyl-CoA + 0.446751 prot_standard → H2O, water + 1,4-Dihydroxy-2-naphthoyl-CoA  (chloroplast)
   Note: Evidence and GPR from Uniprot or BRENDA

12. S-adenosyl-L-methionine:2-methyl-6-phytyl-1,4-benzoquinol C3-methyltransferase (reversible), EC 2.1.1.295
   H+, proton + 2,3-Dimethyl-5-phytylquinol + Adenosylhomocysteine + 0.194986 prot_Q9LY74 → 2-Methyl-6-phytylquinol + S-Adenosylmethionine  (chloroplast)
   Genes: At3g63410

13. delta-tocopherol lyase (decyclizing), EC 5.5.1.24
   2-Methyl-6-phytylquinol + 0.625611 prot_Q94FY7 → delta-Tocopherol  (chloroplast)
   Genes: At4g32770

14. delta-tocopherol lyase (decyclizing) (reversible), EC 5.5.1.24
   delta-Tocopherol + 0.754851 prot_Q94FY7 → 2-Methyl-6-phytylquinol  (chloroplast)
   Genes: At4g32770

15. S-adenosyl-L-methionine:delta-tocopherol 5-O-methyltransferase, EC 2.1.1.95
   delta-Tocopherol + S-Adenosylmethionine + 352546 prot_Q9ZSK1 → H+, proton + beta-Tocopherol + Adenosylhomocysteine  (chloroplast)
   Genes: At1g64970
   Note: Imported from aragem model, gpr from Uniprot

16. 2-succinyl-5-enolpyruvyl-6-hydroxy-3-cyclohexene-1-carboxylate synthase, EC 2.2.1.9
   alpha-Ketoglutarate, 2-Oxoglutarate + 2 H+, proton + Isochorismate + 1056.57 prot_Q15KI9 → 2-Succinyl-5-enolpyruvyl-6-hydroxy-3-cyclohexene-1-carboxylate + CO2, carbon dioxide  (chloroplast)
   Genes: At1g68890/At1g68900
   Note: Imported from aragem model, gpr from Uniprot

17. 2-succinyl-6-hydroxy-2,4-cyclohexadiene-1-carboxylate synthase, EC 4.2.99.20
   2-Succinyl-5-enolpyruvyl-6-hydroxy-3-cyclohexene-1-carboxylate + 0.316337 prot_Q15KI9 → Pyruvate + H+, proton + (1R,6R)-6-Hydroxy-2-succinylcyclohexa-2,4-diene-1-carboxylate  (chloroplast)
   Genes: At1g68890/At1g68900
   Note: Imported from aragem model, gpr from Uniprot

18. S-adenosyl-L-methionine:6-geranylgeranyl-2-methylbenzene-1,4-diol C3-methyltransferase (reversible), EC 2.1.1.295
   H+, proton + 6-Geranylgeranyl-2,3-dimethylbenzene-1,4-diol + Adenosylhomocysteine + 0.136487 prot_Q9LY74 → 6-Geranylgeranyl-2-methylbenzene-1,4-diol + S-Adenosylmethionine  (chloroplast)
   Genes: At3g63410

19. S-adenosyl-L-methionine:6-geranylgeranyl-2-methylbenzene-1,4-diol C3-methyltransferase, EC 2.1.1.295
   6-Geranylgeranyl-2-methylbenzene-1,4-diol + S-Adenosylmethionine + 0.150496 prot_Q9LY74 → H+, proton + 6-Geranylgeranyl-2,3-dimethylbenzene-1,4-diol + Adenosylhomocysteine  (chloroplast)
   Genes: At3g63410

20. NADPH:demethylphylloquinone oxidoreductase, EC 1.6.5.12
   NADPH + H+, proton + 2-Phytyl-1,4-naphthoquinone + 1.78686 prot_Q8GXR9 → NADP+ + Demethylphylloquinol  (chloroplast)
   Genes: At5g08740

21. NADPH:demethylphylloquinone oxidoreductase (reversible), EC 1.6.5.12
   NADP+ + Demethylphylloquinol + 3.08091 prot_Q8GXR9 → NADPH + H+, proton + 2-Phytyl-1,4-naphthoquinone  (chloroplast)
   Genes: At5g08740

22. S-adenosyl-L-methionine:gamma-tocopherol 5-O-methyltransferase, EC 2.1.1.95
   gamma-Tocopherol + S-Adenosylmethionine + 3525.46 prot_Q9ZSK1 → H+, proton + alpha-Tocopherol + Adenosylhomocysteine  (chloroplast)
   Genes: At1g64970
   Note: Imported from aragem model, gpr from Uniprot

23. (1R,6R)-6-hydroxy-2-succinylcyclohexa-2,4-diene-1-carboxylate hydrolyase (2-succinylbenzoate-forming), EC 4.2.1.113
   (1R,6R)-6-Hydroxy-2-succinylcyclohexa-2,4-diene-1-carboxylate + 0.433019 prot_Q15KI9 → H2O, water + 2-Succinylbenzoate  (chloroplast)
   Genes: At1g68890/At1g68900
   Note: Imported from aragem model, gpr from Uniprot

24. gamma-tocopherol lyase (decyclizing), EC 5.5.1.24
   2,3-Dimethyl-5-phytylquinol + 0.506237 prot_Q94FY7 → gamma-Tocopherol  (chloroplast)
   Genes: At4g32770

25. gamma-tocopherol lyase (decyclizing) (reversible), EC 5.5.1.24
   gamma-Tocopherol + 0.677927 prot_Q94FY7 → 2,3-Dimethyl-5-phytylquinol  (chloroplast)
   Genes: At4g32770

26. geranylgeranyl-diphosphate:homogentisate geranylgeranyltransferase, EC 2.5.1.116
   Geranylgeranyl_diphosphate + Homogentisate + 0.446751 prot_standard → Diphosphate, Pyrophosphate + 6-Geranylgeranyl-2-methylbenzene-1,4-diol + CO2, carbon dioxide  (chloroplast)
   Note: Imported from aragem model, gpr from Uniprot

27. phytyl-diphosphate:2-carboxy-1,4-naphthoquinone phytyltransferase, EC 2.5.1.130
   [PR010401] Phytyl_diphosphate + 2-Carboxy-1,4-naphthoquinone + 0.865382 prot_Q0WUA3 → Diphosphate, Pyrophosphate + 2-Phytyl-1,4-naphthoquinone + CO2, carbon dioxide  (chloroplast)
   Genes: At1g60600
   Note: Evidence and GPR from Uniprot or BRENDA